A KEGG organism pathway
Organism: Bacillus velezensis YAU B9601-Y2 (Prokaryotes > Bacteria > Bacilli > Bacillus) (part 5 of 8)
Genes are placed on KEGG's reference pathway by orthology. The organism may not use every step.

Reaction sequence 71:
3) Succinate semialdehyde <=> Succinate. Succinate semialdehyde + NAD+ + H2O <=> Succinate + NADH + H+ (R00713, EC 1.2.1.16). Catalysed by succinate-semialdehyde dehydrogenase / glutarate-semialdehyde dehydrogenase: gabD (BANAU_0352). Alternatively: Succinate semialdehyde + NADP+ + H2O <=> Succinate + NADPH + H+ (R00714, EC 1.2.1.16, 1.2.1.79). Catalysed by succinate-semialdehyde dehydrogenase / glutarate-semialdehyde dehydrogenase: gabD.

Reaction sequence 72 (genes listed for only part of it):
1) Tetrahydrofolate <=> 5,10-Methylenetetrahydrofolate. 5,10-Methylenetetrahydrofolate + Glycine + H2O <=> Tetrahydrofolate + L-Serine (R00945, EC 2.1.2.1). Catalysed by glycine hydroxymethyltransferase: glyA (BANAU_3595).
2) 5,10-Methylenetetrahydrofolate <=> 5,10-Methenyltetrahydrofolate. 5,10-Methylenetetrahydrofolate + NADP+ <=> 5,10-Methenyltetrahydrofolate + NADPH (R01220, EC 1.5.1.5). Catalysed by methylenetetrahydrofolate dehydrogenase (NADP+) / methenyltetrahydrofolate cyclohydrolase: folD (BANAU_2417).
3) 5,10-Methenyltetrahydrofolate <=> 10-Formyltetrahydrofolate. 5,10-Methenyltetrahydrofolate + H2O <=> 10-Formyltetrahydrofolate + H+ (R01655, EC 3.5.4.9). Catalysed by methylenetetrahydrofolate dehydrogenase (NADP+) / methenyltetrahydrofolate cyclohydrolase: folD.
4) 10-Formyltetrahydrofolate <=> Tetrahydrofolate. Reaction R00943. No gene is listed for this step.

Reaction sequence 73 (genes listed for only part of it):
1) Pyruvate <=> (R)-2-Methylmalate. Reaction R07399. No gene is listed for this step.
2) (R)-2-Methylmalate <=> 2-Methylmaleate. (R)-2-Methylmalate <=> 2-Methylmaleate + H2O (R03896, EC 4.2.1.35). Catalysed by 3-isopropylmalate/(R)-2-methylmalate dehydratase large subunit: leuC; 3-isopropylmalate/(R)-2-methylmalate dehydratase small subunit: leuD.
3) 2-Methylmaleate <=> D-erythro-3-Methylmalate. 2-Methylmaleate + H2O <=> D-erythro-3-Methylmalate (R03898, EC 4.2.1.35). Catalysed by 3-isopropylmalate/(R)-2-methylmalate dehydratase large subunit: leuC; 3-isopropylmalate/(R)-2-methylmalate dehydratase small subunit: leuD.
4) D-erythro-3-Methylmalate <=> 2-Oxobutanoate. 2-Oxobutanoate + CO2 + NADH + H+ <=> D-erythro-3-Methylmalate + NAD+ (R00994, EC 1.1.1.85). Catalysed by 3-isopropylmalate dehydrogenase: leuB.

Reaction sequence 74 (genes listed for only part of it):
1) Triacylglycerol <=> 1,2-Diacyl-sn-glycerol. Triacylglycerol + H2O <=> 1,2-Diacyl-sn-glycerol + Fatty acid (R02250, EC 3.1.1.3). Catalysed by triacylglycerol lipase: lip (BANAU_0243).
2) 1,2-Diacyl-sn-glycerol <=> 1-Acylglycerol. 1,2-Diacyl-sn-glycerol + H2O <=> 1-Acylglycerol + Fatty acid (R02687, EC 3.1.1.3). Catalysed by triacylglycerol lipase: lip.
3) 1-Acylglycerol <=> Glycerol. Reaction R01351. No gene is listed for this step.

Reaction sequence 75 (genes listed for only part of it):
1) GMP <=> Guanosine. GMP + H2O <=> Guanosine + Orthophosphate (R01227, EC 3.1.3.5). Catalysed by 5'-nucleotidase: yhcR, yunD; 2',3'-cyclic-nucleotide 2'-phosphodiesterase / 3'-nucleotidase / 5'-nucleotidase: yfkN.
2) Guanosine <=> Guanine. Guanosine + Orthophosphate <=> Guanine + alpha-D-Ribose 1-phosphate (R02147, EC 2.4.2.1). Catalysed by purine-nucleoside phosphorylase: punA; purine-nucleoside phosphorylase: deoD2; purine-nucleoside/S-methyl-5'-thioadenosine phosphorylase / adenosine deaminase: ylmD.
3) Guanine <=> Xanthine. Reaction R01676. No gene is listed for this step.
4) Xanthine <=> Urate. Reaction R02103 or R02107. No gene is listed for this step.

Reaction sequence 76 (genes listed for only part of it):
1) D-Glucose 1-phosphate <=> CDP-glucose. CTP + D-Glucose 1-phosphate <=> Diphosphate + CDP-glucose (R00956, EC 2.7.7.33). Catalysed by glucose-1-phosphate cytidylyltransferase: yfnH (BANAU_0667).
2) CDP-glucose <=> CDP-4-dehydro-6-deoxy-D-glucose. CDP-glucose <=> CDP-4-dehydro-6-deoxy-D-glucose + H2O (R02426, EC 4.2.1.45). Catalysed by CDP-glucose 4,6-dehydratase: yfnG (BANAU_0668).
3) CDP-4-dehydro-6-deoxy-D-glucose <=> CDP-4-dehydro-3,6-dideoxy-D-glucose. Reaction R03391 or R03392. No gene is listed for this step.
4) CDP-4-dehydro-3,6-dideoxy-D-glucose <=> CDP-abequose. Reaction R08711. No gene is listed for this step.

Further reactions:
  Propenoyl-CoA <=> Propanoyl-CoA. Propanoyl-CoA + NADP+ <=> Propenoyl-CoA + NADPH + H+ (R00919, EC 1.3.1.-). Catalysed by acrylyl-CoA reductase (NADPH): yhfP (BANAU_0546).
  (S)-Methylmalonyl-CoA <=> (R)-Methylmalonyl-CoA. (R)-Methylmalonyl-CoA <=> (S)-Methylmalonyl-CoA (R02765, EC 5.1.99.1). Catalysed by methylmalonyl-CoA/ethylmalonyl-CoA epimerase: yqjC (BANAU_2375).
  Catechol <=> 2-Hydroxymuconate semialdehyde. Catechol + Oxygen <=> 2-Hydroxymuconate semialdehyde (R00816, EC 1.13.11.2). Catalysed by catechol 2,3-dioxygenase: yfiE (BANAU_0761).
  2-Hydroxymuconate <=> gamma-Oxalocrotonate (R03966, EC 5.3.2.6). Catalysed by 4-oxalocrotonate tautomerase: ywhB (BANAU_3650).
  4-Methylcatechol <=> 2-Hydroxy-5-methyl-cis,cis-muconic semialdehyde. 4-Methylcatechol + Oxygen <=> 2-Hydroxy-5-methyl-cis,cis-muconic semialdehyde (R05295, EC 1.13.11.2). Catalysed by catechol 2,3-dioxygenase: yfiE.
  2-Hydroxy-5-methyl-cis,cis-muconate <=> 2-Oxo-5-methyl-cis-muconate (R05389, EC 5.3.2.6). Catalysed by 4-oxalocrotonate tautomerase: ywhB.
  3-Oxo-OPC8-CoA <=> OPC6-CoA. OPC6-CoA + Acetyl-CoA <=> CoA + 3-Oxo-OPC8-CoA (R07891, EC 2.3.1.16). Catalysed by acetyl-CoA acyltransferase: yusK.
  3-Oxo-OPC6-CoA <=> OPC4-CoA. OPC4-CoA + Acetyl-CoA <=> CoA + 3-Oxo-OPC6-CoA (R07895, EC 2.3.1.16). Catalysed by acetyl-CoA acyltransferase: yusK.
  3-Oxo-OPC4-CoA <=> (+)-7-Isojasmonic acid CoA. (+)-7-Isojasmonic acid CoA + Acetyl-CoA <=> CoA + 3-Oxo-OPC4-CoA (R07899, EC 2.3.1.16). Catalysed by acetyl-CoA acyltransferase: yusK.
  Pyruvate <=> Oxaloacetate. ATP + Pyruvate + HCO3- <=> ADP + Orthophosphate + Oxaloacetate (R00344, EC 6.4.1.1). Catalysed by pyruvate carboxylase: pyc (BANAU_1440).
  (2S)-Ethylmalonyl-CoA <=> (2R)-Ethylmalonyl-CoA (R09979, EC 5.1.99.1). Catalysed by methylmalonyl-CoA/ethylmalonyl-CoA epimerase: yqjC.
  2-Oxoglutarate <=> L-Glutamate. L-Glutamate + NADP+ + H2O <=> 2-Oxoglutarate + Ammonia + NADPH + H+ (R00248, EC 1.4.1.13). Catalysed by glutamate synthase (NADPH) large chain: gltA (BANAU_1987); glutamate synthase (NADPH) small chain: gltD (BANAU_1986).
  D-Erythrose 4-phosphate + Glycerone phosphate <=> Sedoheptulose 1,7-bisphosphate. Sedoheptulose 1,7-bisphosphate <=> Glycerone phosphate + D-Erythrose 4-phosphate (R01829, EC 4.1.2.13). Catalysed by fructose-bisphosphate aldolase, class II: fbaA.
  Geranylgeranyl diphosphate <=> Prephytoene diphosphate. 2 Geranylgeranyl diphosphate <=> Diphosphate + Prephytoene diphosphate (R02065, EC 2.5.1.32). Catalysed by 15-cis-phytoene synthase: yisP (BANAU_0998).
  Prephytoene diphosphate <=> 15-cis-Phytoene. Prephytoene diphosphate <=> Diphosphate + 15-cis-Phytoene (R04218, EC 2.5.1.32). Catalysed by 15-cis-phytoene synthase: yisP.
  trans-Anhydromevalonate 5-phosphate <=> Isopentenyl phosphate. trans-Anhydromevalonate 5-phosphate <=> Isopentenyl phosphate + CO2 (R12895, EC 4.1.1.126). Catalysed by flavin prenyltransferase: yclB (BANAU_0317).
  5-Aminopentanoate <=> 5-Oxopentanoate. 5-Aminopentanoate + 2-Oxoglutarate <=> 5-Oxopentanoate + L-Glutamate (R02274, EC 2.6.1.48). Catalysed by 4-aminobutyrate aminotransferase / (S)-3-amino-2-methylpropionate transaminase / 5-aminovalerate transaminase: gabT.
  5-Oxopentanoate <=> Glutarate. 5-Oxopentanoate + NAD+ + H2O <=> Glutarate + NADH + H+ (R02401, EC 1.2.1.20). Catalysed by succinate-semialdehyde dehydrogenase / glutarate-semialdehyde dehydrogenase: gabD.
  L-Lysine <=> D-Lysine (R00460, EC 5.1.1.10). Catalysed by amino-acid racemase: racX (BANAU_0462).
  L-2-Aminoadipate <=> 2-Oxoadipate. L-2-Aminoadipate + 2-Oxoglutarate <=> 2-Oxoadipate + L-Glutamate (R01939, EC 2.6.1.39). Catalysed by 2-aminoadipate transaminase: BANAU_3322.
  Hydroxypyruvate <=> D-Glycerate. D-Glycerate + NAD+ <=> Hydroxypyruvate + NADH + H+ (R01388, EC 1.1.1.81). Catalysed by glyoxylate/hydroxypyruvate/2-ketogluconate reductase: yvcT (BANAU_3374).
  D-Glycerate <=> 2-Phospho-D-glycerate. D-Glycerate + ATP <=> 2-Phospho-D-glycerate + ADP (R08572, EC 2.7.1.165). Catalysed by glycerate 2-kinase: glxK (BANAU_0014).
  Glycolate + Oxygen <=> Glyoxylate + Hydrogen peroxide (R00475, EC 1.1.3.15). Catalysed by glycolate dehydrogenase FAD-linked subunit: glcD (BANAU_2790); glycolate dehydrogenase iron-sulfur subunit: glcF (BANAU_2791).
  Glyoxylate + L-Glutamate <=> 2-Oxoglutarate + Glycine. Glycine + 2-Oxoglutarate <=> Glyoxylate + L-Glutamate (R00372, EC 2.6.1.-). Catalysed by 2-aminoadipate transaminase: BANAU_3322.
  Glyoxylate <=> Glycine. L-Alanine + Glyoxylate <=> Pyruvate + Glycine (R00369, EC 2.6.1.-). Catalysed by 2-aminoadipate transaminase: BANAU_3322.
  Hydroxypyruvate <=> D-Glycerate. D-Glycerate + NADP+ <=> Hydroxypyruvate + NADPH + H+ (R01392, EC 1.1.1.79, 1.1.1.81). Catalysed by glyoxylate/hydroxypyruvate/2-ketogluconate reductase: yvcT.
  Uridine <=> alpha-D-Ribose 1-phosphate. Uridine + Orthophosphate <=> Uracil + alpha-D-Ribose 1-phosphate (R01876, EC 2.4.2.2). Catalysed by pyrimidine-nucleoside phosphorylase: pdp (BANAU_3828).
  4-Hydroxy-3-polyprenylbenzoate <=> 2-Polyprenylphenol. 2-Polyprenylphenol + CO2 <=> 4-Hydroxy-3-polyprenylbenzoate (R04985, EC 4.1.1.98). Catalysed by flavin prenyltransferase: yclB.
  2-Methoxy-6-all-trans-polyprenyl-1,4-benzoquinol <=> 5-Methoxy-2-methyl-3-(all-trans-polyprenyl)benzene-1,4-diol. S-Adenosyl-L-methionine + 2-Methoxy-6-all-trans-polyprenyl-1,4-benzoquinol <=> S-Adenosyl-L-homocysteine + 5-Methoxy-2-methyl-3-(all-trans-polyprenyl)benzene-1,4-diol (R09737, EC 2.1.1.201). Catalysed by demethylmenaquinone methyltransferase / 2-methoxy-6-polyprenyl-1,4-benzoquinol methylase: ubiE.
  UDP-glucose <=> UDP-glucuronate. UDP-glucose + H2O + 2 NAD+ <=> UDP-glucuronate + 2 NADH + 2 H+ (R00286, EC 1.1.1.22). Catalysed by UDPglucose 6-dehydrogenase: tuaD (BANAU_3462), ywqF (BANAU_3532).
  Xylitol <=> D-Xylulose. Xylitol + NAD+ <=> D-Xylulose + NADH + H+ (R01896, EC 1.1.1.14). Catalysed by L-iditol 2-dehydrogenase: gutB (BANAU_0565).
  D-Xylulose <=> D-Xylulose 5-phosphate. ATP + D-Xylulose <=> ADP + D-Xylulose 5-phosphate (R01639, EC 2.7.1.17). Catalysed by xylulokinase: xylB (BANAU_1860).
  Cob(II)yrinate a,c diamide <=> Adenosyl cobyrinate a,c diamide. 2 ATP + 2 Cob(II)yrinate a,c diamide + [Reduced NADPH---hemoprotein reductase] <=> 2 Triphosphate + 2 Adenosyl cobyrinate a,c diamide + [Oxidized NADPH---hemoprotein reductase] (R12184, EC 2.5.1.17). Catalysed by cob(I)alamin adenosyltransferase: yvqK (BANAU_3217).
  (3S)-3-Hydroxyadipyl-CoA <=> 3-Oxoadipyl-CoA. (3S)-3-Hydroxyadipyl-CoA + NAD+ <=> 3-Oxoadipyl-CoA + NADH + H+ (R06941, EC 1.1.1.157). Catalysed by 3-hydroxybutyryl-CoA dehydrogenase: mmgB (BANAU_2396).
  3-Oxoadipyl-CoA <=> Succinyl-CoA. Succinyl-CoA + Acetyl-CoA <=> CoA + 3-Oxoadipyl-CoA (R00829, EC 2.3.1.16). Catalysed by acetyl-CoA acyltransferase: yusK.
  D-Fructose 6-phosphate <=> D-Mannose 6-phosphate. D-Mannose 6-phosphate <=> D-Fructose 6-phosphate (R00772, EC 5.3.1.8). Catalysed by mannose-6-phosphate isomerase: manA (BANAU_2576), pmi (BANAU_3480), ydhS (BANAU_3774).
  Oxaloacetate <=> L-Aspartate. L-Aspartate + 2-Oxoglutarate <=> Oxaloacetate + L-Glutamate (R00355, EC 2.6.1.1). Catalysed by aspartate aminotransferase: aatA, aspB; aspartate aminotransferase: yhdR.
  N-Acetyl-L-citrulline <=> L-Citrulline. N-Acetyl-L-citrulline + H2O <=> Acetate + L-Citrulline (R09107, EC 3.5.1.16). Catalysed by acetylornithine deacetylase: yodQ.
  Anthraniloyl-CoA <=> 2-Methylquinolin-4-ol. Anthraniloyl-CoA + 2 Malonyl-CoA <=> 2-Methylquinolin-4-ol + 3 CO2 + 3 CoA (R12049, EC 2.3.1.-). Catalysed by acyl carrier protein: acpP (BANAU_1544), dfnX (BANAU_2358).
  Indoleglycerol phosphate <=> Indole. Indoleglycerol phosphate <=> Indole + D-Glyceraldehyde 3-phosphate (R02340, EC 4.2.1.20). Catalysed by tryptophan synthase alpha chain: trpA; tryptophan synthase beta chain: trpB.
  Acetate <=> Acetyl-CoA. ATP + Acetate + CoA <=> AMP + Diphosphate + Acetyl-CoA (R00235, EC 6.2.1.1). Catalysed by acetyl-CoA synthetase: acsA1 (BANAU_2867), acsA3 (BANAU_2894).
  5,10-Methylenetetrahydrofolate <=> 5-Methyltetrahydrofolate. 5-Methyltetrahydrofolate + NAD+ <=> 5,10-Methylenetetrahydrofolate + NADH + H+ (R07168, EC 1.5.1.54). Catalysed by methionine synthase / methylenetetrahydrofolate reductase (NADH): yitJ.
  2-Oxo-3-hydroxy-4-phosphobutanoate <=> O-Phospho-4-hydroxy-L-threonine. O-Phospho-4-hydroxy-L-threonine + 2-Oxoglutarate <=> 2-Oxo-3-hydroxy-4-phosphobutanoate + L-Glutamate (R05085, EC 2.6.1.52). Catalysed by phosphoserine aminotransferase: serC.
  L-4-Hydroxyphenylglycine + L-Arginine + L-Serine <=> Nocardicin G. 5 ATP + 3 L-4-Hydroxyphenylglycine + L-Arginine + L-Serine + H2O <=> 5 AMP + 5 Diphosphate + Nocardicin G + L-4-Hydroxyphenylglycyl-L-arginine (R10880). Catalysed by MbtH protein: ybdZ (BANAU_3089).
  Phosphoenolpyruvate <=> 3-Phosphonopyruvate (R00661, EC 5.4.2.9). Catalysed by phosphoenolpyruvate phosphomutase: pepM (BANAU_0589).
  Thiamin monophosphate <=> Thiamine. Thiamin monophosphate + H2O <=> Thiamine + Orthophosphate (R02135, EC 3.1.3.1, 3.1.3.100). Catalysed by alkaline phosphatase: phoA; ribosome biogenesis GTPase / thiamine phosphate phosphatase: engC (BANAU_1530).
  Thiamine <=> Thiamin diphosphate. ATP + Thiamine <=> AMP + Thiamin diphosphate (R00619, EC 2.7.6.2). Catalysed by thiamine pyrophosphokinase: thiN (BANAU_1532).
  2-trans,6-trans-Farnesal <=> Farnesoic acid. 2-trans,6-trans-Farnesal + NAD+ + H2O <=> Farnesoic acid + NADH + H+ (R08146, EC 1.2.1.3). Catalysed by aldehyde dehydrogenase (NAD+): dhaS (BANAU_2029), ywdH (BANAU_2878), aldX (BANAU_3872).
  3-Ureidopropionate <=> beta-Alanine. 3-Ureidopropionate + H2O <=> beta-Alanine + CO2 + Ammonia (R00905, EC 3.5.1.6). Catalysed by beta-ureidopropionase / N-carbamoyl-L-amino-acid hydrolase: BANAU_0473.
  (R)-3-Ureidoisobutyrate <=> (R)-3-Amino-2-methylpropanoate. (R)-3-Ureidoisobutyrate + H2O <=> (R)-3-Amino-2-methylpropanoate + CO2 + Ammonia (R04666, EC 3.5.1.6). Catalysed by beta-ureidopropionase / N-carbamoyl-L-amino-acid hydrolase: BANAU_0473.
  (S)-Allantoin <=> Allantoate. (S)-Allantoin + H2O <=> Allantoate (R02425, EC 3.5.2.5). Catalysed by allantoinase: pucH (BANAU_3139).
  L-Threonine <=> 2-Oxobutanoate. L-Threonine <=> 2-Oxobutanoate + Ammonia (R00996, EC 4.3.1.19). Catalysed by threonine dehydratase: ilvA (BANAU_2098).
  Pimelate <=> Pimeloyl-CoA. ATP + Pimelate + CoA <=> AMP + Diphosphate + Pimeloyl-CoA (R03209, EC 6.2.1.14). Catalysed by 6-carboxyhexanoate--CoA ligase: bioW (BANAU_1954).
  7,8-Dihydroneopterin 3'-triphosphate <=> 6-Pyruvoyltetrahydropterin. 7,8-Dihydroneopterin 3'-triphosphate <=> 6-Pyruvoyltetrahydropterin + Triphosphate (R04286, EC 4.2.3.12). Catalysed by 6-pyruvoyltetrahydropterin/6-carboxytetrahydropterin synthase: queD.
  Ammonia <=> L-Glutamine. ATP + L-Glutamate + Ammonia <=> ADP + Orthophosphate + L-Glutamine (R00253, EC 6.3.1.2). Catalysed by glutamine synthetase: glnA (BANAU_1706).
  (2R)-3-Sulfolactate <=> 3-Sulfopyruvate. (2R)-3-Sulfolactate + NAD+ <=> 3-Sulfopyruvate + NADH + H+ (R07136, EC 1.1.1.37). Catalysed by malate dehydrogenase: mdh.
  L-Arginine <=> L-Ornithine + Urea. L-Arginine + H2O <=> L-Ornithine + Urea (R00551, EC 3.5.3.1). Catalysed by arginase: rocF (BANAU_3902).
  3-Oxopropanoate <=> Acetyl-CoA. 3-Oxopropanoate + CoA + NAD+ <=> Acetyl-CoA + CO2 + NADH + H+ (R00705, EC 1.2.1.18, 1.2.1.27). Catalysed by malonate-semialdehyde dehydrogenase (acetylating) / methylmalonate-semialdehyde dehydrogenase: iolA (BANAU_3862).
  3-Oxopropanoate <=> Acetyl-CoA. 3-Oxopropanoate + CoA + NADP+ <=> Acetyl-CoA + CO2 + NADPH + H+ (R00706, EC 1.2.1.18). Catalysed by malonate-semialdehyde dehydrogenase (acetylating) / methylmalonate-semialdehyde dehydrogenase: iolA.
  O-Phospho-L-homoserine <=> L-Threonine. O-Phospho-L-homoserine + H2O <=> L-Threonine + Orthophosphate (R01466, EC 4.2.3.1). Catalysed by threonine synthase: thrC (BANAU_3125).
  Reduced FMN <=> FMN. Reduced FMN + NAD+ <=> FMN + NADH + H+ (R05705, EC 1.5.1.39). Catalysed by FMN reductase [NAD(P)H]: ycnD (BANAU_0347).
  L-Ribulose 5-phosphate <=> D-Xylulose 5-phosphate (R05850, EC 5.1.3.4). Catalysed by L-ribulose-5-phosphate 4-epimerase: araD (BANAU_2799).
  Long-chain acyl-[acyl-carrier protein] <=> Pimeloyl-[acyl-carrier protein]. Long-chain acyl-[acyl-carrier protein] + 2 Reduced flavodoxin + 3 Oxygen <=> Pimeloyl-[acyl-carrier protein] + n-Alkanal + 2 Oxidized flavodoxin + 3 H2O (R10123, EC 1.14.14.46). Catalysed by pimeloyl-[acyl-carrier protein] synthase: bioI (BANAU_1949).
  UDP-glucose <=> Amylose. UDP-glucose + Amylose <=> UDP + Amylose (R00292, EC 2.4.1.11). Catalysed by glycogen synthase: BANAU_3928.
  L-Serine <=> Pyruvate. L-Serine <=> Pyruvate + Ammonia (R00220, EC 4.3.1.17, 4.3.1.19). Catalysed by L-serine dehydratase: sdaAB (BANAU_1537), sdaAA (BANAU_1538); threonine dehydratase: ilvA.
  3-Aminopropanal <=> beta-Alanine. 3-Aminopropanal + NAD+ + H2O <=> beta-Alanine + NADH + H+ (R00904, EC 1.2.1.3). Catalysed by aldehyde dehydrogenase (NAD+): dhaS, ywdH, aldX.
  8-Amino-7-(carboxyamino)nonanoate <=> Dethiobiotin. 8-Amino-7-(carboxyamino)nonanoate + ATP <=> Dethiobiotin + ADP + Orthophosphate (R12934, EC 6.3.3.3). Catalysed by dethiobiotin synthetase: bioD.
  Decaprenol phosphate + UDP-N-acetyl-D-glucosamine <=> GlcNAc-pyrophosphoryldecaprenol. UDP-N-acetyl-D-glucosamine + Decaprenol phosphate <=> UMP + GlcNAc-pyrophosphoryldecaprenol (R12075, EC 2.7.8.35). Catalysed by UDP-GlcNAc:undecaprenyl-phosphate/decaprenyl-phosphate GlcNAc-1-phosphate transferase: tagO (BANAU_3457).
  1D-myo-Inositol 3-phosphate <=> myo-Inositol. 1D-myo-Inositol 3-phosphate + H2O <=> myo-Inositol + Orthophosphate (R01187, EC 3.1.3.25). Catalysed by myo-inositol-1(or 4)-monophosphatase: yktc1 (BANAU_0160), suhB1 (BANAU_1390).
  N4-Acetylaminobutanal <=> 4-Acetamidobutanoate. N4-Acetylaminobutanal + NAD+ + H2O <=> 4-Acetamidobutanoate + NADH + H+ (R05050, EC 1.2.1.3). Catalysed by aldehyde dehydrogenase (NAD+): dhaS, ywdH, aldX.
  1-Acyl-sn-glycerol 3-phosphate <=> Phosphatidate. Phosphatidate + CoA <=> 1-Acyl-sn-glycerol 3-phosphate + Acyl-CoA (R02241, EC 2.3.1.51). Catalysed by 1-acyl-sn-glycerol-3-phosphate acyltransferase: yhdO (BANAU_0882), ypkP (BANAU_2101).
  [Lipoyl-carrier protein E2]-N6-octanoyl-L-lysine <=> Enzyme N6-(dihydrolipoyl)lysine. [Lipoyl-carrier protein E2]-N6-octanoyl-L-lysine + [Fe-S] cluster scaffold protein carrying a [4Fe-4S]2+ cluster + 2 S-Adenosyl-L-methionine + 2 Reduced [2Fe-2S] ferredoxin + 8 H+ <=> Enzyme N6-(dihydrolipoyl)lysine + [Fe-S] cluster scaffold protein + 2 Hydrogen sulfide + 4 Fe2+ + 2 L-Methionine + 2 5'-Deoxyadenosine + 2 Oxidized [2Fe-2S] ferredoxin (R12423, EC 2.8.1.8). Catalysed by lipoyl synthase: lipA.
  2,5-Dioxopentanoate <=> 2-Oxoglutarate. 2,5-Dioxopentanoate + NADP+ + H2O <=> 2-Oxoglutarate + NADPH + H+ (R00264, EC 1.2.1.3). Catalysed by aldehyde dehydrogenase (NAD+): dhaS, ywdH, aldX.
  dTDP-4-amino-4,6-dideoxy-D-galactose <=> dTDP-4-acetamido-4,6-dideoxy-alpha-D-galactose. Acetyl-CoA + dTDP-4-amino-4,6-dideoxy-D-galactose <=> CoA + dTDP-4-acetamido-4,6-dideoxy-alpha-D-galactose (R10142, EC 2.3.1.210). Catalysed by dTDP-4-amino-4,6-dideoxy-D-galactose acyltransferase: spsD (BANAU_3694).
  L-Ornithine <=> D-Ornithine (R00672, EC 5.1.1.10). Catalysed by amino-acid racemase: racX.
  L-Arogenate <=> L-Phenylalanine. L-Arogenate <=> L-Phenylalanine + H2O + CO2 (R00691, EC 4.2.1.51). Catalysed by prephenate dehydratase: pheA.
  L-Glutamate 5-semialdehyde <=> L-Glutamate. L-Glutamate 5-semialdehyde + NADP+ + H2O <=> L-Glutamate + NADPH + H+ (R13148, EC 1.2.1.88). Catalysed by 1-pyrroline-5-carboxylate dehydrogenase: rocA1 (BANAU_0287), rocA3 (BANAU_3680).
  Nitrate <=> Nitrite. Nitrate + Hydroquinone <=> Nitrite + Quinone + H2O (R09497, EC 1.7.5.1). Catalysed by nitrate reductase / nitrite oxidoreductase, alpha subunit: narG; nitrate reductase / nitrite oxidoreductase, beta subunit: narH; nitrate reductase gamma subunit: narI.
  D-Glucose 1-phosphate <=> D-Glucose 6-phosphate (R08639, EC 5.4.2.2). Catalysed by phosphoglucomutase: yhxB.
  UDP-N-acetyl-alpha-D-glucosamine <=> UDP-N-acetyl-D-mannosamine (R00420, EC 5.1.3.14). Catalysed by UDP-N-acetylglucosamine 2-epimerase (non-hydrolysing): mnaA (BANAU_3470).
  Hexadecanoic acid <=> Palmitoyl-CoA. ATP + Hexadecanoic acid + CoA <=> AMP + Palmitoyl-CoA + Diphosphate (R01280, EC 6.2.1.3). Catalysed by long-chain-fatty-acid---CoA ligase: yhfL (BANAU_0951), lcfA (BANAU_2777).
  D-Ribose 5-phosphate <=> 5-Phospho-alpha-D-ribose 1-diphosphate. ATP + D-Ribose 5-phosphate <=> AMP + 5-Phospho-alpha-D-ribose 1-diphosphate (R01049, EC 2.7.6.1). Catalysed by ribose-phosphate pyrophosphokinase: prs (BANAU_0051).
  D-Ribose 5-phosphate + D-Glyceraldehyde 3-phosphate + L-Glutamine <=> Pyridoxal phosphate. D-Ribose 5-phosphate + D-Glyceraldehyde 3-phosphate + L-Glutamine <=> Pyridoxal phosphate + L-Glutamate + 3 H2O + Orthophosphate (R10089, EC 4.3.3.6). Catalysed by pyridoxal 5'-phosphate synthase pdxS subunit: pdxS (BANAU_0011); pyridoxal 5'-phosphate synthase pdxT subunit: pdxT (BANAU_0012).
  2-Oxoadipate <=> Glutaryl-CoA. 2-Oxoadipate + CoA + NAD+ <=> Glutaryl-CoA + CO2 + NADH + H+ (R01933, EC 1.2.1.-). Catalysed by dihydrolipoyl dehydrogenase: acoL, pdhD, BANAU_2386; 2-oxoglutarate dehydrogenase E2 component (dihydrolipoamide succinyltransferase): odhB.
  Cadaverine <=> N-Hydroxycadaverine. Cadaverine + FADH2 + Oxygen <=> N-Hydroxycadaverine + FAD + H2O (R13598, EC 1.14.13.-). Catalysed by putrescine/cadaverine/1,3-diaminopropane N-hydroxylase: BANAU_0911.
  Malonyl-[acyl-carrier protein] + Hexadecanoyl-[acp] <=> 3-Oxostearoyl-[acp]. Hexadecanoyl-[acp] + Malonyl-[acyl-carrier protein] <=> 3-Oxostearoyl-[acp] + Acyl-carrier protein + CO2 (R07762, EC 2.3.1.179). Catalysed by 3-oxoacyl-[acyl-carrier-protein] synthase II: fabFA, fabF.
  3-Oxostearoyl-[acp] <=> (3R)-3-Hydroxyoctadecanoyl-[acyl-carrier protein]. 3-Oxostearoyl-[acp] + NADPH + H+ <=> (3R)-3-Hydroxyoctadecanoyl-[acyl-carrier protein] + NADP+ (R07763, EC 1.1.1.100). Catalysed by 3-oxoacyl-[acyl-carrier protein] reductase: fabG1, fabG3, dfnC, fabG5, yvaG.
  (3R)-3-Hydroxyoctadecanoyl-[acyl-carrier protein] <=> (2E)-Octadecenoyl-[acp]. (3R)-3-Hydroxyoctadecanoyl-[acyl-carrier protein] <=> (2E)-Octadecenoyl-[acp] + H2O (R07764, EC 2.3.1.-, 4.2.1.-). Catalysed by 3-hydroxyacyl-[acyl-carrier-protein] dehydratase: fabZ3.
  (2E)-Octadecenoyl-[acp] <=> Octadecanoyl-[acyl-carrier protein]. (2E)-Octadecenoyl-[acp] + NADH + H+ <=> Octadecanoyl-[acyl-carrier protein] + NAD+ (R07765, EC 1.3.1.9). Catalysed by enoyl-[acyl-carrier protein] reductase I: fabI.
  Octanoic acid <=> [Lipoyl-carrier protein E2]-N6-octanoyl-L-lysine. ATP + Octanoic acid + Lipoyl-carrier protein E2 <=> [Lipoyl-carrier protein E2]-N6-octanoyl-L-lysine + AMP + Diphosphate (R12429, EC 6.3.1.20). Catalysed by lipoate---protein ligase: yhfJ (BANAU_0949).
  Retinol <=> Retinal. Retinol + NAD+ <=> Retinal + NADH + H+ (R02124, EC 1.1.1.1). Catalysed by S-(hydroxymethyl)glutathione dehydrogenase / alcohol dehydrogenase: adhB1 (BANAU_0298), adhB3 (BANAU_0505); alcohol dehydrogenase, propanol-preferring: adh2 (BANAU_1865).
  CoA <=> Acyl-carrier protein. CoA + Apo-[acyl-carrier protein] <=> Adenosine 3',5'-bisphosphate + Acyl-carrier protein (R01625, EC 2.7.8.7, 2.7.8.-). Catalysed by holo-[acyl-carrier protein] synthase: acpS (BANAU_0426); 4'-phosphopantetheinyl transferase: sfp (BANAU_0311).
  Butanoyl-CoA <=> Acetoacetyl-CoA. Butanoyl-CoA + Acetoacetate <=> Butanoic acid + Acetoacetyl-CoA (R01365, EC 2.8.3.9). Catalysed by acetate CoA/acetoacetate CoA-transferase alpha subunit: yodS (BANAU_2080); acetate CoA/acetoacetate CoA-transferase beta subunit: yodR (BANAU_2079).
  Acetoacetyl-CoA <=> Acetoacetate. Succinyl-CoA + Acetoacetate <=> Succinate + Acetoacetyl-CoA (R00410, EC 2.8.3.5). Catalysed by 3-oxoacid CoA-transferase subunit A: scoA (BANAU_1947); 3-oxoacid CoA-transferase subunit B: scoB (BANAU_1946).
  Acetoacetyl-CoA <=> Acetoacetate. Acetoacetyl-CoA + Acetate <=> Acetoacetate + Acetyl-CoA (R01359, EC 2.8.3.8). Catalysed by acetate CoA/acetoacetate CoA-transferase alpha subunit: yodS; acetate CoA/acetoacetate CoA-transferase beta subunit: yodR.
  Acetoacetyl-CoA <=> (S)-3-Hydroxybutanoyl-CoA. (S)-3-Hydroxybutanoyl-CoA + NADP+ <=> Acetoacetyl-CoA + NADPH + H+ (R01976, EC 1.1.1.157). Catalysed by 3-hydroxybutyryl-CoA dehydrogenase: mmgB.
  3-Oxopropanoate <=> beta-Alanine. beta-Alanine + 2-Oxoglutarate <=> 3-Oxopropanoate + L-Glutamate (R00908, EC 2.6.1.19). Catalysed by 4-aminobutyrate aminotransferase / (S)-3-amino-2-methylpropionate transaminase / 5-aminovalerate transaminase: gabT.
  Propanoyl-CoA <=> Propanoyl phosphate. Propanoyl-CoA + Orthophosphate <=> Propanoyl phosphate + CoA (R00921, EC 2.3.1.8). Catalysed by phosphate acetyltransferase: eutD.
  Propanoyl-CoA <=> 2-Methylacetoacetyl-CoA. Propanoyl-CoA + Acetyl-CoA <=> CoA + 2-Methylacetoacetyl-CoA (R00927, EC 2.3.1.16). Catalysed by acetyl-CoA acyltransferase: yusK.
  Propanoyl-CoA <=> Enzyme N6-(S-propyldihydrolipoyl)lysine. Propanoyl-CoA + Enzyme N6-(dihydrolipoyl)lysine <=> CoA + Enzyme N6-(S-propyldihydrolipoyl)lysine (R10998, EC 2.3.1.168). Catalysed by 2-oxoisovalerate dehydrogenase E2 component (dihydrolipoyl transacylase): bkdB.
  Fumarate <=> L-Aspartate. L-Aspartate <=> Fumarate + Ammonia (R00490, EC 4.3.1.1). Catalysed by aspartate ammonia-lyase: ansB3 (BANAU_2321).
  L-Glutamate <=> L-Glutamine. L-Glutamine + H2O <=> L-Glutamate + Ammonia (R00256, EC 3.5.1.2, 6.3.5.5). Catalysed by glutaminase: ybgJ (BANAU_0226), ylaM2 (BANAU_1437); carbamoyl-phosphate synthase large subunit: carB1, carB3; carbamoyl-phosphate synthase small subunit: carA, pyrAA; phosphoribosylformylglycinamidine synthase subunit PurQ / glutaminase: purQ.
  2-Oxoglutaramate <=> 2-Oxoglutarate. 2-Oxoglutaramate + H2O <=> 2-Oxoglutarate + Ammonia (R00269, EC 3.5.1.3). Catalysed by omega-amidase: ykrU (BANAU_1271).
  L-Glutamate <=> D-Glutamate (R00260, EC 5.1.1.3). Catalysed by glutamate racemase: racE (BANAU_2760).
  2-Oxoglutarate <=> L-Glutamate. 2 L-Glutamate + NADP+ <=> L-Glutamine + 2-Oxoglutarate + NADPH + H+ (R00114, EC 1.4.1.13). Catalysed by glutamate synthase (NADPH) large chain: gltA; glutamate synthase (NADPH) small chain: gltD.
  L-Glutamate <=> (S)-1-Pyrroline-5-carboxylate. (S)-1-Pyrroline-5-carboxylate + NAD+ + 2 H2O <=> L-Glutamate + NADH + H+ (R00707, EC 1.2.1.88). Catalysed by 1-pyrroline-5-carboxylate dehydrogenase: rocA1, rocA3.
  2-Oxoglutarate <=> L-Glutamate. L-Glutamate + NAD+ + H2O <=> 2-Oxoglutarate + Ammonia + NADH + H+ (R00243, EC 1.4.1.2). Catalysed by glutamate dehydrogenase: gudB (BANAU_2263), rocG (BANAU_3681).
  Glyoxylate <=> Glycolate. Glycolate + NADP+ <=> Glyoxylate + NADPH + H+ (R00465, EC 1.1.1.79). Catalysed by glyoxylate/hydroxypyruvate/2-ketogluconate reductase: yvcT.
  (4R)-4-Hydroxy-2-oxoglutarate <=> L-erythro-4-Hydroxyglutamate. L-erythro-4-Hydroxyglutamate + 2-Oxoglutarate <=> (4R)-4-Hydroxy-2-oxoglutarate + L-Glutamate (R05052, EC 2.6.1.1). Catalysed by aspartate aminotransferase: aatA, aspB; aspartate aminotransferase: yhdR.
  L-erythro-4-Hydroxyglutamate <=> L-1-Pyrroline-3-hydroxy-5-carboxylate. L-1-Pyrroline-3-hydroxy-5-carboxylate + NAD+ + 2 H2O <=> L-erythro-4-Hydroxyglutamate + NADH + H+ (R04444, EC 1.2.1.88). Catalysed by 1-pyrroline-5-carboxylate dehydrogenase: rocA1, rocA3.
  L-erythro-4-Hydroxyglutamate <=> L-1-Pyrroline-3-hydroxy-5-carboxylate. L-1-Pyrroline-3-hydroxy-5-carboxylate + NADP+ + 2 H2O <=> L-erythro-4-Hydroxyglutamate + NADPH + H+ (R04445, EC 1.2.1.88). Catalysed by 1-pyrroline-5-carboxylate dehydrogenase: rocA1, rocA3.

The pathway described above: Metabolic pathways - Bacillus velezensis YAU B9601-Y2
KEGG pathway bya01100
